Peptidoglycan biosynthesis in Lactiplantibacillus plantarum
Subsystem of Lactobacillus plantarum strain LY-78 (Tjmoutinho/Lactobacillus), a genome-scale metabolic model of Lactiplantibacillus plantarum. It holds 7 reactions and 5 genes.
The model file names no subsystems; reactions are grouped by the subsystem or pathway that their identifiers have in BiGG, VMH, KEGG or MetaCyc, so a group may be only a fragment of its pathway.

- ATP + L-Lysine + UDP-N-acetylmuramoyl-L-alanyl-D-glutamate <-> ADP + Phosphate + H+ + UDP-N-acetylmuramoyl-L-alanyl-D-glutamyl-L-lysine in the cytosol. UDP-N-acetylmuramoyl-L-alanyl-D-glutamate:L-lysine gamma-ligase (ADP-forming) (EC 6.3.2.7), encoded by 1590_._293_._peg_._666.
- H2O + Bactoprenyl diphosphate -> Phosphate + 2 H+ + Undecaprenylphosphate in the cytosol. Undecaprenyl-diphosphate phosphohydrolase (EC 3.6.1.27), encoded by 1590_._293_._peg_._2058.
- Undecaprenylphosphate + UDPMurAc(oyl-L-Ala-D-gamma-Glu-L-Lys-D-Ala-D-Ala) <-> UMP + MurAc(oyl-L-Ala-D-gamma-Glu-L-Lys-D-Ala-D-Ala)-diphospho- undecaprenol in the cytosol. UDPMurAc(oyl-L-Ala-D-gamma-Glu-L-Lys-D-Ala-D-Ala):undecaprenyl-phosphate phospho-N-acetylmuramoyl-pentapeptide-transferase (EC 2.7.8.13), encoded by 1590_._293_._peg_._50.
- Undecaprenylphosphate + UDP-N-acetylmuramoyl-L-alanyl-D-glutamyl-6-carboxy-L-lysyl-D-alanyl- D-alanine <-> UMP + Undecaprenyl-diphospho-N-acetylmuramoyl-L-alanyl-D-glutamyl-meso-2-6-diaminopimeloyl-D-alanyl-D-alanine in the cytosol. UDP-N-acetylmuramoyl-L-alanyl-gamma-D-glutamyl-meso-2,6-diaminopimeloyl-D-alanyl-D-alanine:undecaprenyl-phosphate phospho-N-acetylmuramoyl-pentapeptide-transferase (EC 2.7.8.13), encoded by 1590_._293_._peg_._50.
- UDP-N-acetylglucosamine + Undecaprenyl-diphospho-N-acetylmuramoyl-L-alanyl-D-glutamyl-meso-2-6-diaminopimeloyl-D-alanyl-D-alanine <-> UDP + Undecaprenyl-diphospho-N-acetylmuramoyl--N-acetylglucosamine-L-ala-D-glu-meso-2-6-diaminopimeloyl-D-ala-D-ala in the cytosol. UDP-N-acetyl-D-glucosamine:undecaprenyl-diphospho-N-acetylmuramoyl-L-alanyl-gamma-D-glutamyl-meso-2,6-diaminopimeloyl-D-alanyl-D-alanine 4-beta-N-acetylglucosaminlytransferase (EC 2.4.1.227), encoded by 1590_._293_._peg_._52.
- UDP-N-acetylglucosamine + MurAc(oyl-L-Ala-D-gamma-Glu-L-Lys-D-Ala-D-Ala)-diphospho- undecaprenol <-> UDP + Undecaprenyl-diphospho-N-acetylmuramoyl-(N-acetylglucosamine)-L-alanyl-gamma-D-glutamyl-L-lysyl-D-alanyl-D-alanine in the cytosol. UDP-N-acetyl-D-glucosamine:N-acetyl-alpha-D-muramyl(oyl-L-Ala-gamma-D-Glu-L-Lys-D-Ala-D-Ala)-diphosphoundecaprenol 4-beta-N-acetylglucosaminlytransferase (EC 2.4.1.227), encoded by 1590_._293_._peg_._52.
- ATP + NH3 + Undecaprenyl-diphospho-N-acetylmuramoyl-(N-acetylglucosamine)-L-alanyl-gamma-D-glutamyl-L-lysyl-D-alanyl-D-alanine -> ADP + Phosphate + H+ + Undecaprenyl-diphospho-N-acetylmuramoyl-(N-acetylglucosamine)-L-alanyl-D-isoglutaminyl-L-lysyl-D-alanyl-D-alanine in the cytosol. Undecaprenyl-diphospho-N-acetylmuramoyl-(N-acetylglucosamine)-L-alanyl-gamma-D-glutamyl-L-lysyl-D-alanyl-D-alanine:ammonia ligase (ADP-forming) (EC 6.3.5.-), encoded by 1590_._293_._peg_._656.

Genes: 1590_._293_._peg_._52, 1590_._293_._peg_._50, 1590_._293_._peg_._666, 1590_._293_._peg_._656, 1590_._293_._peg_._2058